A KEGG organism pathway
Organism: Streptococcus agalactiae SA20 (Prokaryotes > Bacteria > Bacilli > Streptococcus)
The steps and any description are KEGG's general ones. This genome's genes are matched to them by orthology.

Reactions
* 2-Oxo-3-hydroxy-4-phosphobutanoate <=> O-Phospho-4-hydroxy-L-threonine. O-Phospho-4-hydroxy-L-threonine + 2-Oxoglutarate <=> 2-Oxo-3-hydroxy-4-phosphobutanoate + L-Glutamate (R05085, EC 2.6.1.52). Catalysed by phosphoserine aminotransferase: serC (SaSA20_1289).
* O-Phospho-4-hydroxy-L-threonine => 4-Hydroxy-L-threonine. O-Phospho-4-hydroxy-L-threonine + H2O <=> 4-Hydroxy-L-threonine + Orthophosphate (R05086, EC 4.2.3.1). Catalysed by threonine synthase: thrC (SaSA20_0055).
* Pyridoxal => Pyridoxal phosphate. ATP + Pyridoxal <=> ADP + Pyridoxal phosphate (R00174, EC 2.7.1.35). Catalysed by pyridoxine kinase: SaSA20_0099.
* Pyridoxine => Pyridoxine phosphate. ATP + Pyridoxine <=> ADP + Pyridoxine phosphate (R01909, EC 2.7.1.35). Catalysed by pyridoxine kinase: SaSA20_0099.
* Pyridoxamine => Pyridoxamine phosphate. ATP + Pyridoxamine <=> ADP + Pyridoxamine phosphate (R02493, EC 2.7.1.35). Catalysed by pyridoxine kinase: SaSA20_0099.

Name of this pathway: Vitamin B6 metabolism - Streptococcus agalactiae SA20
KEGG pathway sags00750
Class: Metabolism > Metabolism of cofactors and vitamins
